Aminosugar metabolism in Staphylococcus sp HGB0015
Subsystem of AGORA2 Staphylococcus sp HGB0015, a genome-scale metabolic model of Staphylococcus sp HGB0015, version 2.01. It holds 15 reactions and 15 genes.

reaction | equation | compartment | EC | gene rule | PMID
N-Acetylneuraminate lyase | N-acetylneuraminate => N-acetyl-D-mannosamine + Pyruvate | cytosol | 4.1.3.3 | HMPREF1208_RS10215 or HMPREF1208_RS02815 | -
N-Acetyl-D-Mannosamine Kinase | N-acetyl-D-mannosamine + ATP => N-acetyl-D-mannosamine 6-phosphate(2-) + ADP + H+ | cytosol | 2.7.1.60 | HMPREF1208_RS10225 | -
N-acetylmannosamine 6-phosphate epimerase | N-acetyl-D-mannosamine 6-phosphate(2-) <=> N-acetyl-D-glucosamine 6-phosphate(2-) | cytosol | 5.1.3.9 | HMPREF1208_RS00285 | -
N-Acetylglucosamine-6-Phosphate Deacetylase | N-acetyl-D-glucosamine 6-phosphate(2-) + H2O => Acetate + D-Glucosamine 6-phosphate | cytosol | 3.5.1.25 | HMPREF1208_RS08310 | -
Glucosamine-6-Phosphate Deaminase | D-Glucosamine 6-phosphate + H2O => D-Fructose 6-phosphate + Ammonium | cytosol | 3.5.99.6 | HMPREF1208_RS00290 | -
Glutamine-Fructose-6-Phosphate Transaminase | D-Fructose 6-phosphate + L-glutamine => D-Glucosamine 6-phosphate + L-glutamate | cytosol | 2.6.1.16 | HMPREF1208_RS10795 | -
UDP-N-acetyl-D-glucosamine 2-epimerase (Hydrolysis) | H2O + UDP-N-acetyl-alpha-D-glucosamine(2-) <=> N-acetyl-D-mannosamine + H+ + UDP | cytosol | 3.2.1.183, 5.1.3.14, 5.1.3.7 | HMPREF1208_RS10975 | -
N-acetylgalactosamine-6-phosphate amidohydrolase | N-Acetyl-D-galactosamine 6-phosphate + H2O => Acetate + D-galactosamine-6-phosphate | cytosol | 3.5.1.25 | HMPREF1208_RS08310 | -
UDP-N-Acetylglucosamine Diphosphorylase | N-Acetyl-D-glucosamine 1-phosphate + H+ + UTP => Diphosphate + UDP-N-acetyl-alpha-D-glucosamine(2-) | cytosol | 2.7.7.23 | (HMPREF1208_RS11380 and HMPREF1208_RS11380) or HMPREF1208_RS10690 | -
UDP-N-acetylglucosamine 2-epimerase | UDP-N-acetyl-alpha-D-glucosamine(2-) <=> UDP-N-acetyl-D-mannosamine | cytosol | 5.1.3.14 | HMPREF1208_RS10975 | -
beta-1,4-N-acetylmannosaminyltransferase | UDP-N-acetyl-D-mannosamine + Undecaprenyl diphospho N-acetyl-glucosamine <=> N-Acetyl-beta-D-mannosaminyl-1,4-N-acetyl-D- glucosaminyldiphosphoundecaprenol + H+ + UDP | cytosol | 2.4.1.187 | HMPREF1208_RS00580 | -
UDP-N-acetyl-D-mannosamine oxidoreductase | H2O + 2 NAD+ + UDP-N-acetyl-D-mannosamine => 3 H+ + 2 NADH + UDP-N-acetyl-D-mannosaminouronate | cytosol | 1.1.1.336 | HMPREF1208_RS02190 | -
UDP-N-Acetylglucosamine 4-Epimerase | UDP-N-acetyl-alpha-D-glucosamine(2-) <=> UDP-N-acetyl-D-galactosamine(2-) | cytosol | 5.1.3.7 | - | -
UDP-N-acetylglucosamine acyltransferase | (R)-3-Hydroxytetradecanoyl-[acyl-carrier protein] + UDP-N-acetyl-alpha-D-glucosamine(2-) <=> acyl carrier protein + UDP-3-O-(3-hydroxytetradecanoyl)-N-acetylglucosamine | cytosol | 2.3.1.129 | HMPREF1208_RS03060 | -
UDP-N-acetylglucosamine 1-carboxyvinyltransferase (EC 2.5.1.7) | Phosphoenolpyruvate + UDP-N-acetyl-alpha-D-glucosamine(2-) <=> phosphate + UDP-N-acetyl-3-O-(1-carboxyvinyl)-D-glucosamine | cytosol | 2.5.1.7 | HMPREF1208_RS10910 or HMPREF1208_RS11030 | -

Genes: HMPREF1208_RS10215, HMPREF1208_RS02815, HMPREF1208_RS08310, HMPREF1208_RS00285, HMPREF1208_RS10225, HMPREF1208_RS00290, HMPREF1208_RS10795, HMPREF1208_RS00580, HMPREF1208_RS02190, HMPREF1208_RS10975, HMPREF1208_RS03060, HMPREF1208_RS10910, HMPREF1208_RS11030, HMPREF1208_RS11380, HMPREF1208_RS10690